D-Glutamine and D-glutamate metabolism in Campylobacter fetus subsp. fetus
Subsystem of 32019.101 (emmamglass/PATHGENN), a genome-scale metabolic model of Campylobacter fetus subsp. fetus. It holds 3 reactions and 3 genes.
The model file names no subsystems; reactions are grouped by the subsystem or pathway that their identifiers have in BiGG, VMH, KEGG or MetaCyc, so a group may be only a fragment of its pathway.
Identifiers like cff:CFF8240_0616 are KEGG genes, often of other species, which seem to stand in for this genome's matching genes.

1. UDP-N-acetylmuramate:L-alanine ligase (ADP-forming) (rxn02286_c), EC 6.3.2.8
   ATP + L-Alanine + UDP-MurNAc => UDP-N-acetylmuramoyl-L-alanine + ADP + Phosphate + H+  (cytosol)
   Genes: cff:CFF8240_0616

2. UDP-N-acetylmuramoyl-L-alanine:D-glutamate ligase(ADP-forming) (rxn02008_c), EC 6.3.2.9
   UDP-N-acetylmuramoyl-L-alanine + ATP + D-Glutamate => UDP-N-acetylmuramoyl-L-alanyl-D-glutamate + ADP + Phosphate + H+  (cytosol)
   Genes: cff:CFF8240_1358

3. Glutamate Racemase (rxn00193_c), EC 5.1.1.3
   L-Glutamate <=> D-Glutamate  (cytosol)
   Genes: cff:CFF8240_0590

Genes: cff:CFF8240_0616, cff:CFF8240_1358, cff:CFF8240_0590